Nitrotoluene degradation - Sphingobium sp. EP60837
KEGG pathway sphb00633
Organism: Sphingobium sp. EP60837 (Prokaryotes > Bacteria > Alphaproteobacteria > Sphingobium)
Derived from the reference map by orthology, which does not show that the pathway is active here.
Class: Metabolism > Xenobiotics biodegradation and metabolism

Reactions:
  Trinitrotoluene => 4-Hydroxylamino-2,6-dinitrotoluene. Trinitrotoluene + 2 NADPH + 2 H+ <=> 4-Hydroxylamino-2,6-dinitrotoluene + 2 NADP+ + H2O (R08014, EC 1.-.-.-). Catalysed by N-ethylmaleimide reductase: nemA (EP837_01308), kshA (EP837_02887), EP837_03410.
  Trinitrotoluene => 4-Hydroxylamino-2,6-dinitrotoluene. Trinitrotoluene + 2 NADH + 2 H+ <=> 4-Hydroxylamino-2,6-dinitrotoluene + 2 NAD+ + H2O (R08017, EC 1.-.-.-). Catalysed by N-ethylmaleimide reductase: nemA, kshA, EP837_03410.
  Trinitrotoluene => 2-Hydroxylamino-4,6-dinitrotoluene. Trinitrotoluene + 2 NADH + 2 H+ <=> 2-Hydroxylamino-4,6-dinitrotoluene + 2 NAD+ + H2O (R08042, EC 1.-.-.-). Catalysed by N-ethylmaleimide reductase: nemA, kshA, EP837_03410.
